One subsystem of AGORA2 Streptococcus mitis 11 5, a genome-scale metabolic model of Streptococcus mitis 11 5, version 2.01: 17 reactions and 26 genes.

- beta-D-glucose 6-phosphate + Nicotinamide adenine dinucleotide phosphate <-> 6-phospho-D-glucono-1,5-lactone + proton + Nicotinamide adenine dinucleotide phosphate - reduced in the cytosol. beta-D-Glucose-6-phosphateNADP+ 1-oxoreductase (EC 1.1.1.49), encoded by 1239792.3.5_46.peg.
- 6-phospho-D-glucono-1,5-lactone + Water -> 6-Phospho-D-gluconate + proton in the cytosol. 6-Phosphogluconolactonase (EC 3.1.1.31), encoded by 1239792.3.1080_32.peg.
- 6-Phospho-D-gluconate + Nicotinamide adenine dinucleotide phosphate -> Carbon dioxide + Nicotinamide adenine dinucleotide phosphate - reduced + D-ribulose 5-phosphate(2-) in the cytosol. Phosphogluconate Dehydrogenase (EC 1.1.1.351, 1.1.1.44), encoded by 1239792.3.1277_18.peg.
- D-ribulose 5-phosphate(2-) <-> D-xylulose 5-phosphate(2-) in the cytosol. Ribulose 5-Phosphate 3-Epimerase (EC 5.1.3.1), encoded by (D064_RS14735 or WP_004255827.1) or (D064_RS13845 or WP_004257085.1 or D064_RS17220 or D064_RS13850).
- alpha-D-Ribose 5-phosphate + D-xylulose 5-phosphate(2-) <-> Glyceraldehyde 3-phosphate + Sedoheptulose 7-phosphate in the cytosol. Transketolase (EC 2.2.1.1), encoded by 1239792.3.1421_42.peg or 1239792.3.1422_42.peg.
- 2-deoxy-D-ribose 5-phosphate(2-) <-> Acetaldehyde + Glyceraldehyde 3-phosphate in the cytosol. 2-Deoxy-D-ribose-5-phosphate acetaldehyde-lyase (EC 4.1.2.4), encoded by D064_RS19895.
- D-Erythrose 4-phosphate + D-xylulose 5-phosphate(2-) <-> D-Fructose 6-phosphate + Glyceraldehyde 3-phosphate in the cytosol. Transketolase (EC 2.2.1.1), encoded by 1239792.3.1421_42.peg or 1239792.3.1422_42.peg.
- ATP + Sedoheptulose 7-phosphate -> ADP + proton + Sedoheptulose 1,7-bisphosphate in the cytosol. ATPSedoheptulose 7-phosphate 1-phosphotransferase (EC 2.7.1.11), encoded by D064_RS12165.
- Sedoheptulose 1,7-bisphosphate <-> Dihydroxyacetone phosphate + D-Erythrose 4-phosphate in the cytosol. Sedoheptulose 1,7-bisphosphate D-glyceraldehyde-3-phosphate-lyase (EC 4.1.2.13), encoded by D064_RS14560.
- alpha-D-Ribose 5-phosphate <-> D-ribulose 5-phosphate(2-) in the cytosol. Ribose-5-Phosphate Isomerase (EC 5.3.1.6), encoded by 1239792.3.1068_39.peg.
- D-Glucose 6-phosphate + Nicotinamide adenine dinucleotide phosphate -> 6-phospho-D-glucono-1,5-lactone + proton + Nicotinamide adenine dinucleotide phosphate - reduced in the cytosol. glucose 6-phosphate dehydrogenase, encoded by 1239792.3.5_46.peg.
- Sedoheptulose + ATP <-> Sedoheptulose 1-phosphate + ADP + proton in the cytosol. ATP:Sedoheptulose 1-Phosphotransferase (EC 2.7.1.3), encoded by D064_RS19880.
- alpha-D-Ribose 1-phosphate <-> alpha-D-Ribose 5-phosphate in the cytosol. Phosphopentomutase (EC 5.4.2.-, 5.4.2.2, 5.4.2.7), encoded by D064_RS16200 or WP_004256555.1.
- ATP + alpha-D-Ribose 5-phosphate <-> AMP + proton + 5-Phospho-alpha-D-ribose 1-diphosphate in the cytosol. Phosphoribosylpyrophosphate Synthetase (EC 2.7.6.1), encoded by D064_RS11340 or D064_RS18200 or KK076_RS00160.
- ATP + D-ribulose -> ADP + proton + D-ribulose 5-phosphate(2-) in the cytosol. D-Ribulokinase (EC 2.7.1.47), encoded by WP_004256211.1 or D064_RS15610 or WP_004256192.1 or D064_RS15575.
- Nicotinamide adenine dinucleotide + xylitol <-> proton + Nicotinamide adenine dinucleotide - reduced + D-xylulose in the cytosol. Xylitol Dehydrogenase (D-Xyulose-Forming) (EC 1.1.1.9), encoded by D064_RS18685.
- 2-Deoxy-D-ribose 1-phosphate <-> 2-deoxy-D-ribose 5-phosphate(2-) in the cytosol. 2-Deoxy-D-Ribose 1-Phosphate 1, 5-Phosphomutase Ec:5.4.2.7, encoded by D064_RS16200 or WP_004256555.1.

Genes: D064_RS19895, D064_RS14560, 1239792.3.5_46.peg, 1239792.3.1277_18.peg, D064_RS19880, D064_RS12165, 1239792.3.1080_32.peg, D064_RS16200, WP_004256555.1, D064_RS11340, D064_RS18200, KK076_RS00160, WP_004256211.1, D064_RS15610, WP_004256192.1, D064_RS15575, D064_RS14735, WP_004255827.1, D064_RS13845, WP_004257085.1, D064_RS17220, D064_RS13850, 1239792.3.1068_39.peg, 1239792.3.1421_42.peg, 1239792.3.1422_42.peg, D064_RS18685

Subsystem: Pentose phosphate pathway